One subsystem of AGORA2 Eubacterium rectale ERR2230060, a genome-scale metabolic model of Eubacterium rectale ERR2230060, version 2.01: 142 reactions and 115 genes.

1. Demand for ATP, Cytosolic
   ATP + H2O -> ADP + H+ + phosphate  (cytosol)

2. DNA replication
   -> DNA replication  (cytosol)
   Genes: ERR2230060.contigs.RAST.CDS.1044 and ERR2230060.contigs.RAST.CDS.3283 and (ERR2230060.contigs.RAST.CDS.1545 or ERR2230060.contigs.RAST.CDS.2496) and ERR2230060.contigs.RAST.CDS.2414 and ERR2230060.contigs.RAST.CDS.1315 and unknown gene and ERR2230060.contigs.RAST.CDS.1316 and ERR2230060.contigs.RAST.CDS.2260 and ERR2230060.contigs.RAST.CDS.1320 and (ERR2230060.contigs.RAST.CDS.1849 or ERR2230060.contigs.RAST.CDS.1319) and ERR2230060.contigs.RAST.CDS.1848 and ERR2230060.contigs.RAST.CDS.1350 and ERR2230060.contigs.RAST.CDS.1580 and ERR2230060.contigs.RAST.CDS.3068 and (ERR2230060.contigs.RAST.CDS.1720 or ERR2230060.contigs.RAST.CDS.2618 or ERR2230060.contigs.RAST.CDS.1359 or ERR2230060.contigs.RAST.CDS.3491) and ERR2230060.contigs.RAST.CDS.1109 and unknown gene and ERR2230060.contigs.RAST.CDS.605 and ERR2230060.contigs.RAST.CDS.3061 and ERR2230060.contigs.RAST.CDS.3062 and (ERR2230060.contigs.RAST.CDS.3234 or ERR2230060.contigs.RAST.CDS.772 or ERR2230060.contigs.RAST.CDS.1217 or ERR2230060.contigs.RAST.CDS.445 or ERR2230060.contigs.RAST.CDS.2093) and (ERR2230060.contigs.RAST.CDS.1529 or ERR2230060.contigs.RAST.CDS.2403 or ERR2230060.contigs.RAST.CDS.1248) and unknown gene

3. Protein biosynthesis
   -> Protein biosynthesis  (cytosol)
   Genes: ERR2230060.contigs.RAST.CDS.2114 and ERR2230060.contigs.RAST.CDS.2742 and ERR2230060.contigs.RAST.CDS.2958 and ERR2230060.contigs.RAST.CDS.2113 and ERR2230060.contigs.RAST.CDS.1430 and ERR2230060.contigs.RAST.CDS.1422 and ERR2230060.contigs.RAST.CDS.2744 and ERR2230060.contigs.RAST.CDS.1421 and ERR2230060.contigs.RAST.CDS.1414 and ERR2230060.contigs.RAST.CDS.3419 and ERR2230060.contigs.RAST.CDS.2194 and unknown gene and ERR2230060.contigs.RAST.CDS.1164 and ERR2230060.contigs.RAST.CDS.3245 and ERR2230060.contigs.RAST.CDS.2112 and ERR2230060.contigs.RAST.CDS.3405 and ERR2230060.contigs.RAST.CDS.1360 and ERR2230060.contigs.RAST.CDS.1427 and ERR2230060.contigs.RAST.CDS.2872 and ERR2230060.contigs.RAST.CDS.3420 and ERR2230060.contigs.RAST.CDS.1416 and ERR2230060.contigs.RAST.CDS.1419 and ERR2230060.contigs.RAST.CDS.1399 and ERR2230060.contigs.RAST.CDS.1410 and ERR2230060.contigs.RAST.CDS.1431 and ERR2230060.contigs.RAST.CDS.1314 and ERR2230060.contigs.RAST.CDS.1364 and ERR2230060.contigs.RAST.CDS.2561 and ERR2230060.contigs.RAST.CDS.1402 and ERR2230060.contigs.RAST.CDS.768 and ERR2230060.contigs.RAST.CDS.3067 and ERR2230060.contigs.RAST.CDS.1011 and ERR2230060.contigs.RAST.CDS.1417 and ERR2230060.contigs.RAST.CDS.2707 and ERR2230060.contigs.RAST.CDS.1403 and ERR2230060.contigs.RAST.CDS.1378 and ERR2230060.contigs.RAST.CDS.2574 and ERR2230060.contigs.RAST.CDS.1412 and unknown gene and ERR2230060.contigs.RAST.CDS.3023 and ERR2230060.contigs.RAST.CDS.2995 and ERR2230060.contigs.RAST.CDS.1358 and ERR2230060.contigs.RAST.CDS.1420 and ERR2230060.contigs.RAST.CDS.3292 and unknown gene and ERR2230060.contigs.RAST.CDS.3305 and ERR2230060.contigs.RAST.CDS.1827 and ERR2230060.contigs.RAST.CDS.1407 and ERR2230060.contigs.RAST.CDS.2959 and ERR2230060.contigs.RAST.CDS.1405 and ERR2230060.contigs.RAST.CDS.2560 and ERR2230060.contigs.RAST.CDS.2416 and unknown gene and ERR2230060.contigs.RAST.CDS.1404 and ERR2230060.contigs.RAST.CDS.1100 and ERR2230060.contigs.RAST.CDS.714 and ERR2230060.contigs.RAST.CDS.1411 and ERR2230060.contigs.RAST.CDS.1114 and (ERR2230060.contigs.RAST.CDS.2195 or ERR2230060.contigs.RAST.CDS.2741) and ERR2230060.contigs.RAST.CDS.1409 and ERR2230060.contigs.RAST.CDS.1125 and ERR2230060.contigs.RAST.CDS.1429 and ERR2230060.contigs.RAST.CDS.610 and (ERR2230060.contigs.RAST.CDS.1730 or ERR2230060.contigs.RAST.CDS.1706 or ERR2230060.contigs.RAST.CDS.1740) and ERR2230060.contigs.RAST.CDS.2997 and ERR2230060.contigs.RAST.CDS.1418 and ERR2230060.contigs.RAST.CDS.1406 and ERR2230060.contigs.RAST.CDS.1803 and ERR2230060.contigs.RAST.CDS.1433 and ERR2230060.contigs.RAST.CDS.1408 and ERR2230060.contigs.RAST.CDS.2873 and ERR2230060.contigs.RAST.CDS.1415 and ERR2230060.contigs.RAST.CDS.3302 and ERR2230060.contigs.RAST.CDS.3532 and ERR2230060.contigs.RAST.CDS.1413 and ERR2230060.contigs.RAST.CDS.2743 and ERR2230060.contigs.RAST.CDS.1104

4. RNA transcription
   -> RNA transcription  (cytosol)
   Genes: ERR2230060.contigs.RAST.CDS.2956 and unknown gene and ERR2230060.contigs.RAST.CDS.2404 and ERR2230060.contigs.RAST.CDS.1101 and unknown gene and ERR2230060.contigs.RAST.CDS.1110 and ERR2230060.contigs.RAST.CDS.1432 and unknown gene and ERR2230060.contigs.RAST.CDS.3415 and ERR2230060.contigs.RAST.CDS.602 and ERR2230060.contigs.RAST.CDS.2955 and unknown genes

Boundary reactions, cytosol, leaves the system: 4-Hydroxy-benzyl alcohol; 5-deoxyribose; 5-Methylthio-D-ribose; Hydroquinone; Biotin.

Boundary reactions, cytosol, both ways: 4,5-dihydroxy-2,3-pentanedione; Produced biomass; Peptidoglycan polymer (n-1 subunits).

Boundary reactions, extracellular space, both ways: meso-2,6-Diaminoheptanedioate; 4-Aminobutanoate; 4-Aminobenzoate; Acetate; Acetaldehyde; N-acetyl-D-glucosamine; Adenine; Adenosylcobalamin; D-alanine; L-alanine; L-alanyl-L-aspartate; L-alanyl-L-glutamine; L-alanyl-L-glutamate; L-alanylglycine; L-alanyl-L-histidine; L-alanyl-L-leucine; L-alanyl-L-threonine; Amylopectin, 900 repeat units; amylose (n=300 repeat units, alpha-1,4-glc); L-arabinose; Arabinotriose; Arbutin; L-arginine; L-asparagine; L-aspartate; Biotin; Butyrate; calcium(2+); Cob(I)alamin; Cob(II)alamin; Cadmium; cellobiose; L-cysteinylglycine; Chloride; Carbon dioxide; Co2+; chromate; Cu2+; L-cysteine; laurate; Fe2+; Fe3+; Folate; Formate; D-Fructose; Fumarate; D-Galactose; galactitol; D-Glucosamine; D-glucose; L-glutamine; L-glutamate; Glycine; Glycyl-L-asparagine; Glycyl-L-aspartate; Glycerol 3-phosphate; Gly-Cys; Glycyl-L-glutamine; Glycyl-L-glutamate; Glycylleucine; Glycyl-L-methionine; Glycylphenylalanine; Glycylproline; Glycyl-L-tyrosine; Guanine; proton; Hydrogen; Water; Hg2+; L-histidine; Hypoxanthine; L-isoleucine; Chicory inulin; potassium; L-lactate; Lactose; L-leucine; L-lysine; Maltose; Maltohexaose; maltotriose; D-Mannose; mannotriose (beta-1,4); Melibiose; L-methionine; L-methionyl-L-alanine; magnesium; Mn2+; D-Mannitol; Menaquinone 7; Sodium; Nicotinate; Ammonium; O2; octadecanoate (n-C18:0); Ornithine; Lead; L-phenylalanine; Protoheme; hydrogenphosphate; (R)-Pantothenate; L-proline; Putrescine; Pyridoxal; Raffinose; Riboflavin; Salicin; D-glucitol; L-serine; sulfate; Spermidine; starch, structure 1 (1,6-{7[1,4-Glc], 4[1,4-Glc]}); starch, structure 2 (1,6-{2[1,4-Glc], [1,4-Glc]}); Stachyose; Succinate; Sucrose; Thiamin; L-threonine; Thymidine; Trehalose; L-tryptophan; thiosulfate(2-); tetradecanoate (n-C14:0); L-tyrosine; uracil; L-valine; Xanthine; aldehydo-D-xylose; Xylooligosaccharide, xylotetraose; Zinc.

Subsystem: Exchange/demand reaction